Citric acid cycle in Campylobacter upsaliensis JV21
Subsystem of AGORA2 Campylobacter upsaliensis JV21, a genome-scale metabolic model of Campylobacter upsaliensis JV21, version 2.01. It holds 20 reactions and 19 genes.

reaction | equation | compartment | EC | gene rule | PMID
pyruvate carboxylase | ATP + Bicarbonate + Pyruvate → ADP + proton + Oxaloacetate + hydrogenphosphate | cytosol | 6.4.1.1 | 888826.3.peg.124 or 888826.3.peg.92 | -
citrate synthase | Acetyl-CoA + Water + Oxaloacetate → Citrate + Coenzyme A + proton | cytosol | 2.3.3.1, 2.3.3.16, 2.3.3.3 | - | -
Aconitase | Citrate ⇌ Isocitrate | cytosol | 4.2.1.3 | - | -
aconitase (half-reaction B, Isocitrate hydro-lyase) | cis-Aconitate + Water ⇌ Isocitrate | cytosol | 4.2.1.3 | 888826.3.peg.381 | -
Isocitrate Dehydrogenase (NADP) | Isocitrate + Nicotinamide adenine dinucleotide phosphate → 2-Oxoglutarate + Carbon dioxide + Nicotinamide adenine dinucleotide phosphate - reduced | cytosol | 1.1.1.42 | 888826.3.392_10.peg or 888826.3.392_10.peg | -
2-oxoglutarate synthase (rev) | Carbon dioxide + Reduced ferredoxin + Succinyl-CoA ⇌ 2-Oxoglutarate + Coenzyme A + Oxidized ferredoxin + proton | cytosol | 1.2.7.3 | 888826.3.397_14.peg or 888826.3.398_15.peg or 888826.3.399_17.peg | -
aconitase (half-reaction A, Citrate hydro-lyase) | Citrate ⇌ cis-Aconitate + Water | cytosol | 4.2.1.3 | 888826.3.peg.381 | -
Oxaloacetate synthase, reversible | Citrate + Coenzyme A + proton ⇌ Acetyl-CoA + Water + Oxaloacetate | cytosol | 2.3.3.1, 2.3.3.3, 4.1.3.7 | 888826.3.1231.peg | -
Malate Dehydrogenase | L-malate + Nicotinamide adenine dinucleotide ⇌ proton + Nicotinamide adenine dinucleotide - reduced + Oxaloacetate | cytosol | 1.1.1.299, 1.1.1.37 | 888826.3.393_38.peg | -
phosphoenolpyruvate carboxykinase | ATP + Oxaloacetate → ADP + Carbon dioxide + Phosphoenolpyruvate | cytosol | 4.1.1.49 | 888826.3.123_20.peg | -
succinate dehyrdogenase | Flavin adenine dinucleotide reduced + Ubiquinone-8 ⇌ Flavin adenine dinucleotide oxidized + Ubiquinol-8 | cytosol | 1.3.99.1 | - | -
fumarate reductase | Fumarate + Ubiquinol-8 → Ubiquinone-8 + Succinate | cytosol | 1.3.99.1 | - | -
succinate dehydrogenase | Flavin adenine dinucleotide oxidized + Succinate ⇌ Flavin adenine dinucleotide reduced + Fumarate | cytosol | 1.3.5.2 | - | -
Fumarase | Fumarate + Water ⇌ L-malate | cytosol | 4.2.1.2 | 888826.3.18_36.peg or 888826.3.896_36.peg | -
(S)-Malate:FAD oxidoreductase, irreversible | Flavin adenine dinucleotide oxidized + L-malate → Flavin adenine dinucleotide reduced + Oxaloacetate | cytosol | - | 888826.3.peg.644 | -
Malate dehydrogenase (ubiquinone 8 as acceptor) | L-malate + Ubiquinone-8 → Oxaloacetate + Ubiquinol-8 | cytosol | 1.1.5.4 | 888826.3.644_40.peg | -
Malate dehydrogenase (menaquinone 8 as acceptor) | L-malate + Menaquinone 8 → Menaquinol 8 + Oxaloacetate | cytosol | 1.1.5.4 | 888826.3.644_40.peg | -
succinate dehydrogenase (irreversible) | Ubiquinone-8 + Succinate → Fumarate + Ubiquinol-8 | cytosol | 1.3.5.2 | - | -
succinate dehydrogenase (irreversible) (menaquinone8) | Menaquinone 8 + Succinate → Fumarate + Menaquinol 8 | cytosol | - | 888826.3.peg.638 and 888826.3.peg.639 and 888826.3.peg.640 | -
succinyl-CoA synthetase (ADP-forming) | ATP + Coenzyme A + Succinate ⇌ ADP + hydrogenphosphate + Succinyl-CoA | cytosol | 6.2.1.5 | 888826.3.394_21.peg or 888826.3.395_20.peg | -